Cardiolipin Biosynthesis CL(15:0/18:0/i-22:0/25:0) (SMP0221900)

Organism: Homo sapiens
Category: Metabolite Pathway / Metabolic

Description:
Cardiolipin (CL) is an important component of the inner mitochondrial membrane where it constitutes about 20% of the total lipid composition. It is essential for the optimal function of numerous enzymes that are involved in mitochondrial energy metabolism (Wikipedia). Cardiolipin biosynthesis occurs mainly in the mitochondria, but there also exists an alternative synthesis route for CDP-diacylglycerol that takes place in the endoplasmic reticulum. This second route may supplement this pathway. All membrane-localized enzymes are coloured dark green in the image. First, dihydroxyacetone phosphate (or glycerone phosphate) from glycolysis is used by the cytosolic enzyme glycerol-3-phosphate dehydrogenase [NAD(+)] to synthesize sn-glycerol 3-phosphate. Second, the mitochondrial outer membrane enzyme glycerol-3-phosphate acyltransferase esterifies an acyl-group to the sn-1 position of sn-glycerol 3-phosphate to form 1-acyl-sn-glycerol 3-phosphate (lysophosphatidic acid or LPA). Third, the enzyme 1-acyl-sn-glycerol-3-phosphate acyltransferase converts LPA into phosphatidic acid (PA or 1,2-diacyl-sn-glycerol 3-phosphate) by esterifying an acyl-group to the sn-2 position of the glycerol backbone. PA is then transferred to the inner mitochondrial membrane to continue cardiolipin synthesis. Fourth, magnesium-dependent phosphatidate cytidylyltransferase catalyzes the conversion of PA into CDP-diacylglycerol. Fifth, CDP-diacylglycerol--glycerol-3-phosphate 3-phosphatidyltransferase synthesizes phosphatidylglycerophosphate (PGP). Sixth, phosphatidylglycerophosphatase and protein-tyrosine phosphatase dephosphorylates PGP to form phosphatidylglycerol (PG). Last, cardiolipin synthase catalyzes the synthesis of cardiolipin by transferring a phosphatidyl group from a second CDP-diacylglycerol to PG. It requires a divalent metal cation cofactor.

Reactions among these elements:
1. Dihydroxyacetone phosphate + NADH => Glycerol 3-phosphate + NAD; catalyst: Glycerol-3-phosphate dehydrogenase [NAD(+)], cytoplasmic (GPD1)
2. CDP-DG(15:0/15:0) + Glycerol 3-phosphate => PGP(15:0/15:0) + Cytidine monophosphate; catalyst: CDP-diacylglycerol--glycerol-3-phosphate 3-phosphatidyltransferase, mitochondrial

Proteins:
Glycerol-3-phosphate dehydrogenase [NAD(+)], cytoplasmic (GPD1, P21695); 1-Acyl-sn-glycerol-3-phosphate acyltransferase epsilon (AGPAT5, Q9NUQ2); Phosphatidate cytidylyltransferase 2 (CDS2, O95674); CDP-diacylglycerol--glycerol-3-phosphate 3-phosphatidyltransferase, mitochondrial (PGS1, Q32NB8); Phosphatidylglycerophosphatase and protein-tyrosine phosphatase 1 (PTPMT1, Q8WUK0); Cardiolipin synthase (CRLS1, Q9UJA2); Glycerol-3-phosphate acyltransferase

Genes in the diagram:
GPAM

Metabolites:
CDP-DG(15:0/15:0); Coenzyme A; Cytidine monophosphate; Cytidine triphosphate; Dihydroxyacetone phosphate; Glycerol 3-phosphate; Hydrogen Ion; LysoPA(15:0/0:0); NAD; NADH; Oleoyl-CoA; PA(15:0/15:0); PG(16:0/16:0); PGP(15:0/15:0); Phosphate; Pyrophosphate; Tetradecanoyl-CoA ; Water

References:
PMID 16678169, PMID 21173190, PMID 22409430, PMID 18238778, PMID 24549054, PMID 7772607, PMID 14702039, PMID 17974005